Pentose phosphate pathway in Gardnerella vaginalis
Subsystem of 2702.478 (emmamglass/bacterialvaginosis_interactions), a genome-scale metabolic model of Gardnerella vaginalis. It holds 16 reactions and 23 genes.
The model file names no subsystems; reactions are grouped by the subsystem or pathway that their identifiers have in BiGG, VMH, KEGG or MetaCyc, so a group may be only a fragment of its pathway.
Identifiers like gvh:HMPREF9231_1168 are KEGG genes, often of other species, which seem to stand in for this genome's matching genes.

1. Phosphoglucomutase, EC 5.4.2.2, 5.4.2.7
   Ribose 1-phosphate <-> alpha-D-Ribose 5-phosphate  (cytosol)
   Genes: gvh:HMPREF9231_1168 or jaz:YQ44_22100 or stur:STURON_00823

2. Transketolase, EC 2.2.1.1
   D-Xylulose5-phosphate + alpha-D-Ribose 5-phosphate <-> Glyceraldehyde3-phosphate + Sedoheptulose7-phosphate  (cytosol)
   Genes: apv:Apar_0129 or gvh:HMPREF9231_0780

3. Transaldolase, EC 2.2.1.2
   Glyceraldehyde3-phosphate + Sedoheptulose7-phosphate <-> D-fructose-6-phosphate + D-Erythrose4-phosphate  (cytosol)
   Genes: gvg:HMPREF0421_20790

4. D-Fructose 6-phosphate:D-glyceraldehyde-3-phosphate glycolaldehyde transferase, EC 2.2.1.1
   D-Xylulose5-phosphate + D-Erythrose4-phosphate <-> Glyceraldehyde3-phosphate + 6-O-phosphonato-beta-D-fructofuranose  (cytosol)
   Genes: apv:Apar_0129 or gvh:HMPREF9231_0780

5. 2-Deoxy-D-Ribose-5-Phosphate Acetaldehyde-Lyase (D-Glyceraldehyde-3-Phosphate-Forming), EC 4.1.2.4
   deoxyribose-5-phosphate <-> Acetaldehyde + Glyceraldehyde3-phosphate  (cytosol)
   Genes: gvh:HMPREF9231_0152

6. 2-Deoxy-D-ribose 1-phosphate 1,5-phosphomutase, EC 5.4.2.7
   deoxyribose-1-phosphate <-> deoxyribose-5-phosphate  (cytosol)
   Genes: jaz:YQ44_22100

7. Deoxyribokinase, EC 2.7.1.15
   ADP + H+ + deoxyribose-5-phosphate <-> Thyminose + ATP  (cytosol)
   Genes: gvh:HMPREF9231_0149 or mbj:KQ51_01759 or gvg:HMPREF0421_21161 or gvg:HMPREF0421_20202 or phau:PH4a_17015

8. Ribokinase, EC 2.7.1.15
   ATP + D-Ribose <-> ribose-5-phosphate + ADP + H+  (cytosol)
   Genes: gvh:HMPREF9231_0149 or mbj:KQ51_01759 or gvg:HMPREF0421_21161 or gvg:HMPREF0421_20202 or phau:PH4a_17015

9. 5-phosphoribose pyrophosphorylase, EC 2.7.6.1
   ATP + ribose-5-phosphate <-> AMP + H+ + PRPP  (cytosol)
   Genes: gvh:HMPREF9231_0708 or gvg:HMPREF0421_21160

10. 5-phosphoribose isomerase, EC 5.3.1.6
   ribose-5-phosphate <-> D-Ribulose5-phosphate  (cytosol)
   Genes: gvh:HMPREF9231_1170

11. Erythrose-4-Phosphate Epimerase, EC 5.1.3.1
   D-Ribulose5-phosphate <-> D-Xylulose5-phosphate  (cytosol)
   Genes: gvh:HMPREF9231_0758

12. D-Xylulose 5-Phosphate D-Glyceraldehyde-3-Phosphate-Lyase (Adding Phosphate; Acetyl-Phosphate-Forming), EC 4.1.2.22, 4.1.2.9
   Phosphate + D-Xylulose5-phosphate -> H2O + Glyceraldehyde3-phosphate + Acetylphosphate  (cytosol)
   Genes: gvg:HMPREF0421_20576

13. Phosphogluconate Dehydrogenase (Decarboxylating), EC 1.1.1.351, 1.1.1.44
   NADP + 6-Phospho-D-gluconate <-> NADPH + CO2 + D-Ribulose5-phosphate  (cytosol)
   Genes: gvh:HMPREF9231_0192 or snu:SPNA45_01674 or gvg:HMPREF0421_20299

14. Gluconokinase, EC 2.7.1.12
   GLCN + ATP <-> ADP + H+ + 6-Phospho-D-gluconate  (cytosol)
   Genes: gvg:HMPREF0421_20297

15. 6-Phosphogluconolactonase, EC 3.1.1.31
   6-phospho-D-glucono-1-5-lactone + H2O <-> 6-Phospho-D-gluconate + H+  (cytosol)
   Genes: gvg:HMPREF0421_21328

16. 6-phosphoglucose dehydrogenase, EC 1.1.1.49
   NADP + beta-D-Glucose 6-phosphate <-> NADPH + H+ + 6-phospho-D-glucono-1-5-lactone  (cytosol)
   Genes: gvg:HMPREF0421_21326

Genes: gvh:HMPREF9231_1168, jaz:YQ44_22100, stur:STURON_00823, gvh:HMPREF9231_0758, gvg:HMPREF0421_21328, gvg:HMPREF0421_20790, gvh:HMPREF9231_0149, mbj:KQ51_01759, gvg:HMPREF0421_21161, gvg:HMPREF0421_20202, phau:PH4a_17015, gvh:HMPREF9231_0192, snu:SPNA45_01674, gvg:HMPREF0421_20299, gvg:HMPREF0421_20576, apv:Apar_0129, gvh:HMPREF9231_0780, gvg:HMPREF0421_20297, gvh:HMPREF9231_0708, gvg:HMPREF0421_21160, gvg:HMPREF0421_21326, gvh:HMPREF9231_0152, gvh:HMPREF9231_1170